One subsystem of Model Exported from COBRA Toolbox (emilpaulitz/PCM), a genome-scale metabolic model of Arabidopsis thaliana: 4 reactions and 5 genes.

1. RuBisCO, EC 4.1.1.39
   O2, oxygen + Ribulose 1,5-bisphosphate + 3 rubisco carboxylation/oxygenation constraint -> 2 H+, proton + 3-Phosphoglycerate + 2-Phosphoglycolate  (chloroplast)
   Genes: (lcl_NC_040929.1_prot_YP_009555905.1_29 and RBCS1A) or (lcl_NC_040929.1_prot_YP_009555905.1_29 and RBCS3B) or (lcl_NC_040929.1_prot_YP_009555905.1_29 and RBCS2B) or (lcl_NC_040929.1_prot_YP_009555905.1_29 and RBCS1B)

2. 2-phosphoglycolate phosphohydrolase, EC 3.1.3.18
   H2O, water + 2-Phosphoglycolate -> Orthophosphate + Glycolate  (chloroplast)

3. D-glycerate:NAD+ 2-oxidoreductase, EC 1.1.1.26, 1.1.1.29, 1.1.1.81
   NADH + Hydroxypyruvate -> NAD+ + Glycerate  (chloroplast)
   Note: Imported from aragem model, gpr from Uniprot

4. GCEA kinase, EC 2.7.1.31
   Adenosine 5-triphosphate + Glycerate -> Adenosine 5-diphosphate + H+, proton + 3-Phosphoglycerate  (chloroplast)

Genes: lcl_NC_040929.1_prot_YP_009555905.1_29, RBCS1A, RBCS3B, RBCS2B, RBCS1B

Subsystem: MetaCyc:photorespiration III